One subsystem of output_orthofinder_from_IAI1 (PaulineGHG/aucomana), a genome-scale metabolic model of an organism or community that the file does not name: 5 reactions and 7 genes.

1. maltodextrin phosphorylase
   a glycogen + phosphate => an α-limit dextrin + α-D-glucopyranose 1-phosphate  (cytosol)
   Genes: (UTI89_C3937) or (UTI89_C3918)

2. phosphoglucomutase
   α-D-glucopyranose 1-phosphate <=> D-glucopyranose 6-phosphate  (cytosol)
   Genes: UTI89_C0693

3. 4-alpha-glucanotransferase (amylomaltase)
   maltotetraose + D-glucopyranose <=> maltotriose + maltose  (cytosol)
   Genes: UTI89_C3917

4. putative alpha-glucosidase
   maltotriose + H2O => maltose + D-glucopyranose  (cytosol)
   Genes: (UTI89_C0425) or (UTI89_C4209)

5. glucokinase
   D-glucopyranose + ATP => D-glucopyranose 6-phosphate + ADP + H+  (cytosol)
   Genes: UTI89_C2720

Genes: UTI89_C3917, UTI89_C2720, UTI89_C3937, UTI89_C3918, UTI89_C0693, UTI89_C0425, UTI89_C4209

Subsystem: glycogen degradation I